C_beijerinckii_13821 (DriesClose/Validation-PaRMMoSaHN): thioredoxin pathway
Organism: an organism or community that the file does not name
3 reactions and 3 genes.

reaction | equation | compartment | EC | gene rule | PMID
rxn05289_c0: NADPH:oxidized-thioredoxin oxidoreductase | H+ + NADPH + trdox -> NADP + trdrd | cytosol | 1.8.1.9, 1.6.4.5 | EGBHEG_04620 or EGBHEG_14990 or EGBHEG_24410 | -
rxn05910_c0: L-cysteine,glutathione:NADP+ oxidoreductase (disulfide-forming) | NADPH + S-Glutathionyl-L-cysteine -> NADP + GSH + L-Cysteine | cytosol | 1.8.1.9, 1.6.4.5 | EGBHEG_04620 or EGBHEG_14990 or EGBHEG_24410 | -
rxn16213_c0: methaneselenol:NADP+ oxidoreductase | 2 H+ + 2 NADPH + Methylselenic acid -> 2 H2O + 2 NADP + Methaneselenol | cytosol | 1.8.1.9, 1.6.4.5 | EGBHEG_04620 or EGBHEG_14990 or EGBHEG_24410 | -

Genes: EGBHEG_04620, EGBHEG_14990, EGBHEG_24410